SOB reactions in Clostridium ljungdahlii DSM 13528
Subsystem of Clostridium ljungdahlii DSM 13528 (matthiaskoenig/cy3sbml), a genome-scale metabolic model of Clostridium ljungdahlii DSM 13528. It holds 11 reactions and 5 genes.

- 2 Acetyl-CoA => Acetoacetyl-CoA + CoA in the cytosol. Acetyl-CoA C-acetyltransferase (EC 2.3.1.9), no gene assigned. Closed in the default model.
- Acetoacetyl-CoA + H+ + NADH => (S)-3-Hydroxybutanoyl-CoA + NAD+ in the cytosol. 3-hydroxyacyl-CoA dehydrogenase (acetoacetyl-CoA) (EC 1.1.1.35), no gene assigned. Closed in the default model.
- (S)-3-Hydroxybutanoyl-CoA => Crotonoyl-CoA + H2O in the cytosol. 3-hydroxyacyl-CoA dehydratase (3-hydroxybutanoyl-CoA) (EC 4.2.1.150, 4.2.1.17, 4.2.1.55), no gene assigned. Closed in the default model.
- Crotonoyl-CoA + Ferredoxin (oxidized form 4:2) + 2 NADH => Butanoyl-CoA + Ferredoxin (reduced form 4:2) + 2 NAD+ in the cytosol. Acyl-CoA dehydrogenase (butanoyl-CoA), ferredoxin coupled, encoded by CLJU_RS19410 and CLJU_RS19405 and CLJU_RS19400. Closed in the default model.
- Butanoyl-CoA + H+ + NADH => Butanal + CoA + NAD+ in the cytosol. Butyryl-coA reductase (NADH) (EC 1.2.1.10, 1.2.1.57, 1.2.1.87), encoded by CLJU_RS08100 or CLJU_RS08095. Closed in the default model.
- Butanoyl-CoA + Phosphate => Butanoyl phosphate + CoA in the cytosol. Phosphate butyryltransferase (EC 2.3.1.19), no gene assigned. Closed in the default model.
- Butanol [extracellular space] => Butanol [cytosol]. Butanol transport by diffusion, no gene assigned. Closed in the default model.
- Butanol + NAD+ => Butanal + H+ + NADH in the cytosol. Alcohol dehydrogenase (butanol) (EC 1.1.1, 1.1.1.-), encoded by CLJU_RS08100 or CLJU_RS08095. Closed in the default model.
- Butyrate (n-C4:0) [extracellular space] => Butyrate (n-C4:0) [cytosol]. Butyrate transport (diffusion), no gene assigned. Closed in the default model.
- ATP + Butyrate (n-C4:0) => ADP + Butanoyl phosphate in the cytosol. Butyrate kinase (EC 2.7.2.7), no gene assigned. Closed in the default model.
- Ethanol [extracellular space] <=> Ethanol [cytosol]. Ethanol reversible transport, no gene assigned.